A KEGG organism pathway
Organism: Solanum tuberosum (potato) (Eukaryotes > Plants > Eudicots > Nightshade family) (part 2 of 2)
The steps and any description are KEGG's general ones. This genome's genes are matched to them by orthology.

Reaction sequence 13:
4. ADP => ATP. ATP + NDP <=> ADP + Nucleoside triphosphate (R00331, EC 2.7.4.6). Catalysed by nucleoside-diphosphate kinase: NDPK1, 102578209, 102584638, 102594235, 102604726.

Reaction sequence 14:
1. Octanoyl-[acp] => [Lipoyl-carrier protein E2]-N6-octanoyl-L-lysine. Octanoyl-[acp] + Lipoyl-carrier protein E2 <=> [Lipoyl-carrier protein E2]-N6-octanoyl-L-lysine + Acyl-carrier protein (R12427, EC 2.3.1.181). Catalysed by lipoyl(octanoyl) transferase: 102589650.
2. [Lipoyl-carrier protein E2]-N6-octanoyl-L-lysine => Enzyme N6-(dihydrolipoyl)lysine. [Lipoyl-carrier protein E2]-N6-octanoyl-L-lysine + [Fe-S] cluster scaffold protein carrying a [4Fe-4S]2+ cluster + 2 S-Adenosyl-L-methionine + 2 Reduced [2Fe-2S] ferredoxin + 8 H+ <=> Enzyme N6-(dihydrolipoyl)lysine + [Fe-S] cluster scaffold protein + 2 Hydrogen sulfide + 4 Fe2+ + 2 L-Methionine + 2 5'-Deoxyadenosine + 2 Oxidized [2Fe-2S] ferredoxin (R12423, EC 2.8.1.8). Catalysed by lipoyl synthase: 102581126, 102601496.
3. From the substrate of step 1: Octanoyl-[acp] => [Glycine cleavage system H]-N6-octanoyl-L-lysine. Octanoyl-[acp] + Glycine cleavage system H <=> [Glycine cleavage system H]-N6-octanoyl-L-lysine + Acyl-carrier protein (R12428, EC 2.3.1.181). Catalysed by lipoyl(octanoyl) transferase: 102589650; lipoyl(octanoyl) transferase 2: 102584818, 102588002, 102599786.
4. [Glycine cleavage system H]-N6-octanoyl-L-lysine => Dihydrolipoylprotein. [Glycine cleavage system H]-N6-octanoyl-L-lysine + [Fe-S] cluster scaffold protein carrying a [4Fe-4S]2+ cluster + 2 S-Adenosyl-L-methionine + 2 Reduced [2Fe-2S] ferredoxin + 8 H+ <=> Dihydrolipoylprotein + [Fe-S] cluster scaffold protein + 2 Hydrogen sulfide + 4 Fe2+ + 2 L-Methionine + 2 5'-Deoxyadenosine + 2 Oxidized [2Fe-2S] ferredoxin (R12424, EC 2.8.1.8). Catalysed by lipoyl synthase: 102581126, 102601496.

Reaction sequence 15:
1. L-Glutamate => gamma-L-Glutamyl-L-cysteine. ATP + L-Glutamate + L-Cysteine <=> ADP + Orthophosphate + gamma-L-Glutamyl-L-cysteine (R00894, EC 6.3.2.2). Catalysed by glutamate---cysteine ligase: 102600891.
2. gamma-L-Glutamyl-L-cysteine => Glutathione. ATP + gamma-L-Glutamyl-L-cysteine + Glycine <=> ADP + Orthophosphate + Glutathione (R00497, EC 6.3.2.3). Catalysed by glutathione synthase: 102589405.

Reaction sequence 16:
1. Homogentisate + all-trans-Nonaprenyl diphosphate => 2-Methyl-6-solanyl-1,4-benzoquinol. Homogentisate + all-trans-Nonaprenyl diphosphate <=> 2-Methyl-6-solanyl-1,4-benzoquinol + Diphosphate + CO2 (R08782, EC 2.5.1.117). Catalysed by homogentisate solanesyltransferase: 102594989.
2. 2-Methyl-6-solanyl-1,4-benzoquinol => Plastoquinol-9. S-Adenosyl-L-methionine + 2-Methyl-6-solanyl-1,4-benzoquinol <=> S-Adenosyl-L-homocysteine + Plastoquinol-9 (R10709, EC 2.1.1.295). Catalysed by MPBQ/MSBQ methyltransferase: 102592709, 102604412.

Reaction sequence 17 (genes listed for only part of it):
1. Malonyl-[acyl-carrier protein] => Malonyl-[acp] methyl ester. Reaction R09543. No gene is listed for this step.
2. Malonyl-[acp] methyl ester => 3-Ketoglutaryl-[acp] methyl ester. Malonyl-[acp] methyl ester + Malonyl-[acyl-carrier protein] <=> 3-Ketoglutaryl-[acp] methyl ester + CO2 + Acyl-carrier protein (R10115, EC 2.3.1.179). Catalysed by 3-oxoacyl-[acyl-carrier-protein] synthase II: 102585413, 102590505, 102591472, 102602451, 102602484, 102605602, 102605843.
3. 3-Ketoglutaryl-[acp] methyl ester => 3-Hydroxyglutaryl-[acp] methyl ester. 3-Ketoglutaryl-[acp] methyl ester + NADPH + H+ <=> 3-Hydroxyglutaryl-[acp] methyl ester + NADP+ (R10116, EC 1.1.1.100). Catalysed by 3-oxoacyl-[acyl-carrier protein] reductase: 102578766, 102580300, 102587664, 102591367, PPS6 (102591690).
4. 3-Hydroxyglutaryl-[acp] methyl ester => Enoylglutaryl-[acp] methyl ester. 3-Hydroxyglutaryl-[acp] methyl ester <=> Enoylglutaryl-[acp] methyl ester + H2O (R10117, EC 4.2.1.59). Catalysed by 3-hydroxyacyl-[acyl-carrier-protein] dehydratase: 102585835.
5. Enoylglutaryl-[acp] methyl ester => Glutaryl-[acp] methyl ester. Enoylglutaryl-[acp] methyl ester + NADPH + H+ <=> Glutaryl-[acp] methyl ester + NADP+ (R10118, EC 1.3.1.10). Catalysed by enoyl-[acyl-carrier protein] reductase I: 102593496, 102606380.
6. Glutaryl-[acp] methyl ester => 3-Ketopimeloyl-[acp] methyl ester. Glutaryl-[acp] methyl ester + Malonyl-[acyl-carrier protein] <=> 3-Ketopimeloyl-[acp] methyl ester + CO2 + Acyl-carrier protein (R10119, EC 2.3.1.179). Catalysed by 3-oxoacyl-[acyl-carrier-protein] synthase II: 102585413, 102590505, 102591472, 102602451, 102602484, 102605602, 102605843.
7. 3-Ketopimeloyl-[acp] methyl ester => 3-Hydroxypimeloyl-[acp] methyl ester. 3-Ketopimeloyl-[acp] methyl ester + NADPH + H+ <=> 3-Hydroxypimeloyl-[acp] methyl ester + NADP+ (R10120, EC 1.1.1.100). Catalysed by 3-oxoacyl-[acyl-carrier protein] reductase: 102578766, 102580300, 102587664, 102591367, PPS6.
8. 3-Hydroxypimeloyl-[acp] methyl ester => Enoylpimeloyl-[acp] methyl ester. 3-Hydroxypimeloyl-[acp] methyl ester <=> Enoylpimeloyl-[acp] methyl ester + H2O (R10121, EC 4.2.1.59). Catalysed by 3-hydroxyacyl-[acyl-carrier-protein] dehydratase: 102585835.
9. Enoylpimeloyl-[acp] methyl ester => Pimeloyl-[acyl-carrier protein] methyl ester. Enoylpimeloyl-[acp] methyl ester + NADPH + H+ <=> Pimeloyl-[acyl-carrier protein] methyl ester + NADP+ (R10122, EC 1.3.1.10). Catalysed by enoyl-[acyl-carrier protein] reductase I: 102593496, 102606380.
10. Pimeloyl-[acyl-carrier protein] methyl ester => Pimeloyl-[acyl-carrier protein]. Reaction R09725. No gene is listed for this step.

Reaction sequence 18 (genes listed for only part of it):
1. L-Glutamyl-tRNA(Glu) => (S)-4-Amino-5-oxopentanoate. Reaction R04109 (102589658, 102596523, 102601446), as in step 2 of reaction sequence 1.
2. (S)-4-Amino-5-oxopentanoate => 5-Aminolevulinate. Reaction R02272 (102593524), as in step 3 of reaction sequence 1.
3. 5-Aminolevulinate => Porphobilinogen. Reaction R00036 (102604643), as in step 4 of reaction sequence 1.
4. Porphobilinogen => Hydroxymethylbilane. Reaction R00084 (102580720), as in step 5 of reaction sequence 1.
5. Hydroxymethylbilane => Uroporphyrinogen III. Reaction R03165 (102581448, 102585870), as in step 6 of reaction sequence 1.
6. Uroporphyrinogen III => Coproporphyrinogen III. Reaction R03197 (102582223, 102584336), as in step 7 of reaction sequence 1.
7. Coproporphyrinogen III => Coproporphyrin III. Coproporphyrinogen III + 3 Oxygen <=> Coproporphyrin III + 3 Hydrogen peroxide (R04178, EC 1.3.3.15). Catalysed by protoporphyrinogen/coproporphyrinogen III oxidase: 102583969, 102587739.
8. Coproporphyrin III => Fe-coproporphyrin III. Fe-coproporphyrin III + 2 H+ <=> Coproporphyrin III + Fe2+ (R11329, EC 4.99.1.9). Catalysed by protoporphyrin/coproporphyrin ferrochelatase: 102598315, 102605997.
9. Fe-coproporphyrin III => Heme. Reaction R11522. No gene is listed for this step.

Reaction sequence 19 (genes listed for only part of it):
1. L-Glutamyl-tRNA(Glu) => (S)-4-Amino-5-oxopentanoate. Reaction R04109 (102589658, 102596523, 102601446), as in step 2 of reaction sequence 1.
2. (S)-4-Amino-5-oxopentanoate => 5-Aminolevulinate. Reaction R02272 (102593524), as in step 3 of reaction sequence 1.
3. 5-Aminolevulinate => Porphobilinogen. Reaction R00036 (102604643), as in step 4 of reaction sequence 1.
4. Porphobilinogen => Hydroxymethylbilane. Reaction R00084 (102580720), as in step 5 of reaction sequence 1.
5. Hydroxymethylbilane => Uroporphyrinogen III. Reaction R03165 (102581448, 102585870), as in step 6 of reaction sequence 1.
6. Uroporphyrinogen III => Precorrin 2. 2 S-Adenosyl-L-methionine + Uroporphyrinogen III <=> 2 S-Adenosyl-L-homocysteine + Precorrin 2 (R03194, EC 2.1.1.107). Catalysed by uroporphyrin-III C-methyltransferase: 102578636.
7. Precorrin 2 => Sirohydrochlorin. Reaction R03947. No gene is listed for this step.
8. Sirohydrochlorin => Siroheme. Siroheme + 2 H+ <=> Fe2+ + Sirohydrochlorin (R02864, EC 4.99.1.4). Catalysed by sirohydrochlorin ferrochelatase: 102599852.

Reaction sequence 20 (genes listed for only part of it):
1. 4-Hydroxybenzoate + all-trans-Polyprenyl diphosphate => 4-Hydroxy-3-polyprenylbenzoate. all-trans-Polyprenyl diphosphate + 4-Hydroxybenzoate <=> 4-Hydroxy-3-polyprenylbenzoate + Diphosphate (R05000, EC 2.5.1.39). Catalysed by 4-hydroxybenzoate polyprenyltransferase: 102595300.
2. 4-Hydroxy-3-polyprenylbenzoate => 3,4-Dihydroxy-5-polyprenylbenzoate. 4-Hydroxy-3-polyprenylbenzoate + 2 Reduced [2Fe-2S] ferredoxin + Oxygen + 2 H+ <=> 3,4-Dihydroxy-5-polyprenylbenzoate + 2 Oxidized [2Fe-2S] ferredoxin + H2O (R08770, EC 1.14.15.45). Catalysed by 4-hydroxy-3-polyprenylbenzoate 5-hydroxylase / 2-methoxy-6-polyprenylphenol 4-hydroxylase: 102581687.
3. 3,4-Dihydroxy-5-polyprenylbenzoate => 3-Methoxy-4-hydroxy-5-polyprenylbenzoate. 3,4-Dihydroxy-5-polyprenylbenzoate + S-Adenosyl-L-methionine <=> 3-Methoxy-4-hydroxy-5-polyprenylbenzoate + S-Adenosyl-L-homocysteine (R08771, EC 2.1.1.114). Catalysed by polyprenyldihydroxybenzoate methyltransferase / 3-demethylubiquinol 3-O-methyltransferase: 102594881.
4. 3-Methoxy-4-hydroxy-5-polyprenylbenzoate => 2-Polyprenyl-6-methoxyphenol. 3-Methoxy-4-hydroxy-5-polyprenylbenzoate <=> 2-Polyprenyl-6-methoxyphenol + CO2 (R08772, EC 4.1.1.130). Catalysed by 4-hydroxy-3-methoxy-5-polyprenylbenzoate decarboxylase: 102591901.
5. 2-Polyprenyl-6-methoxyphenol => 2-Methoxy-6-all-trans-polyprenyl-1,4-benzoquinol. 2-Polyprenyl-6-methoxyphenol + 2 Reduced [2Fe-2S] ferredoxin + Oxygen + 2 H+ <=> 2-Methoxy-6-all-trans-polyprenyl-1,4-benzoquinol + 2 Oxidized [2Fe-2S] ferredoxin + H2O (R13426, EC 1.14.15.46). Catalysed by 4-hydroxy-3-polyprenylbenzoate 5-hydroxylase / 2-methoxy-6-polyprenylphenol 4-hydroxylase: 102581687.
6. 2-Methoxy-6-all-trans-polyprenyl-1,4-benzoquinol => 5-Methoxy-2-methyl-3-(all-trans-polyprenyl)benzene-1,4-diol. S-Adenosyl-L-methionine + 2-Methoxy-6-all-trans-polyprenyl-1,4-benzoquinol <=> S-Adenosyl-L-homocysteine + 5-Methoxy-2-methyl-3-(all-trans-polyprenyl)benzene-1,4-diol (R09737, EC 2.1.1.201). Catalysed by 2-methoxy-6-polyprenyl-1,4-benzoquinol methylase: 102584991.
7. 5-Methoxy-2-methyl-3-(all-trans-polyprenyl)benzene-1,4-diol => 2-Polyprenyl-3-methyl-6-methoxy-1,4-benzoquinone. Reaction R13456. No gene is listed for this step.
8. 2-Polyprenyl-3-methyl-6-methoxy-1,4-benzoquinone => 2-Polyprenyl-3-methyl-5-hydroxy-6-methoxy-1,4-benzoquinone. Reaction R13408. No gene is listed for this step.
9. 2-Polyprenyl-3-methyl-5-hydroxy-6-methoxy-1,4-benzoquinone => Ubiquinone. 2-Polyprenyl-3-methyl-5-hydroxy-6-methoxy-1,4-benzoquinone + S-Adenosyl-L-methionine <=> Ubiquinone + S-Adenosyl-L-homocysteine (R08781, EC 2.1.1.64). Catalysed by polyprenyldihydroxybenzoate methyltransferase / 3-demethylubiquinol 3-O-methyltransferase: 102594881.

Reaction sequence 21 (genes listed for only part of it):
1. D-Glucose 1-phosphate => UDP-glucose. UTP + D-Glucose 1-phosphate <=> Diphosphate + UDP-glucose (R00289, EC 2.7.7.9). Catalysed by UTP--glucose-1-phosphate uridylyltransferase: UDPGP (102577726), 102586654, 102594654.
2. UDP-glucose => UDP-glucuronate. UDP-glucose + H2O + 2 NAD+ <=> UDP-glucuronate + 2 NADH + 2 H+ (R00286, EC 1.1.1.22). Catalysed by UDPglucose 6-dehydrogenase: 102579334, 102590919, 102598804, 102604264.
3. UDP-glucuronate => beta-D-Glucuronoside. Reaction R01383. No gene is listed for this step.
4. beta-D-Glucuronoside => D-Glucuronate. Reaction R01478. No gene is listed for this step.
5. D-Glucuronate => L-Gulonate. L-Gulonate + NADP+ <=> D-Glucuronate + NADPH + H+ (R01481, EC 1.1.1.2). Catalysed by alcohol dehydrogenase (NADP+): 102593301, 102593411, 102593628.
6. L-Gulonate => L-Gulono-1,4-lactone. Reaction R02933. No gene is listed for this step.
7. L-Gulono-1,4-lactone => Ascorbate. L-Gulono-1,4-lactone + Oxygen <=> L-xylo-Hexulonolactone + Hydrogen peroxide (R03184, EC 1.1.3.8). Catalysed by L-gulonolactone oxidase: 102582456, 102585226, 102586137, 102587810, 102603855. Then: Ascorbate <=> L-xylo-Hexulonolactone (R00647). Non-enzymatic. Alternatively: L-Gulono-1,4-lactone + Oxygen <=> Ascorbate + Hydrogen peroxide (R10053, EC 1.1.3.8). Catalysed by L-gulonolactone oxidase: 102582456, 102585226, 102586137, 102587810, 102603855.

Reaction sequence 22 (genes listed for only part of it):
1. L-Valine <=> 3-Methyl-2-oxobutanoic acid. L-Valine + 2-Oxoglutarate <=> 3-Methyl-2-oxobutanoic acid + L-Glutamate (R01214, EC 2.6.1.42). Catalysed by branched-chain amino acid aminotransferase: BCAT2 (102577847), BCAT1 (102577883), 102585781, 102591763, 102594516, 102602757, 102603093.
2. 3-Methyl-2-oxobutanoic acid => 2-Dehydropantoate. 5,10-Methylenetetrahydrofolate + 3-Methyl-2-oxobutanoic acid + H2O <=> Tetrahydrofolate + 2-Dehydropantoate (R01226, EC 2.1.2.11). Catalysed by 3-methyl-2-oxobutanoate hydroxymethyltransferase: 102603485.
3. 2-Dehydropantoate => (R)-Pantoate. Reaction R02472. No gene is listed for this step.
4. New starting compound: L-Aspartate => beta-Alanine. Reaction R00489. No gene is listed for this step.
5. (R)-Pantoate + beta-Alanine => Pantothenate. ATP + (R)-Pantoate + beta-Alanine <=> AMP + Diphosphate + Pantothenate (R02473, EC 6.3.2.1). Catalysed by pantoate--beta-alanine ligase: 102592767.

Reaction sequence 23 (genes listed for only part of it):
1. Tetrahydrofolate => 5,10-Methylenetetrahydrofolate. 5,10-Methylenetetrahydrofolate + Glycine + H2O <=> Tetrahydrofolate + L-Serine (R00945, EC 2.1.2.1). Catalysed by glycine hydroxymethyltransferase: 102580488, 102582524, SHMT (102591486), 102596065, 102599354, 102603398, 102605665.
2. 5,10-Methylenetetrahydrofolate <=> 5,10-Methenyltetrahydrofolate. Reaction R01220. No gene is listed for this step.
3. 5,10-Methenyltetrahydrofolate <=> 10-Formyltetrahydrofolate. Reaction R01655. No gene is listed for this step.
4. 10-Formyltetrahydrofolate => Tetrahydrofolate. Tetrahydrofolate + Formate + ATP <=> ADP + Orthophosphate + 10-Formyltetrahydrofolate (R00943, EC 6.3.4.3). Catalysed by formate--tetrahydrofolate ligase: 102587729.

Further reactions:
2-Oxo-3-hydroxy-4-phosphobutanoate <=> O-Phospho-4-hydroxy-L-threonine. O-Phospho-4-hydroxy-L-threonine + 2-Oxoglutarate <=> 2-Oxo-3-hydroxy-4-phosphobutanoate + L-Glutamate (R05085, EC 2.6.1.52). Catalysed by phosphoserine aminotransferase: 102591400.
Pyridoxine phosphate => Pyridoxal phosphate. Pyridoxine phosphate + Oxygen <=> Hydrogen peroxide + Pyridoxal phosphate (R00278, EC 1.4.3.5). Catalysed by pyridoxamine 5'-phosphate oxidase: 102599794.
L-Glutamine => Carbamoyl phosphate. 2 ATP + L-Glutamine + HCO3- + H2O <=> 2 ADP + Orthophosphate + L-Glutamate + Carbamoyl phosphate (R00575, EC 6.3.5.5). Catalysed by carbamoyl-phosphate synthase large subunit: 102581397; carbamoyl-phosphate synthase small subunit: 102589678, 102604705.
Carbamoyl phosphate => N-Carbamoyl-L-aspartate. Carbamoyl phosphate + L-Aspartate <=> Orthophosphate + N-Carbamoyl-L-aspartate (R01397, EC 2.1.3.2). Catalysed by aspartate carbamoyltransferase catalytic subunit: pyrB (102596994).
N-Carbamoyl-L-aspartate => (S)-Dihydroorotate. (S)-Dihydroorotate + H2O <=> N-Carbamoyl-L-aspartate (R01993, EC 3.5.2.3). Catalysed by dihydroorotase: 102595472.
(S)-Dihydroorotate => Orotate. (S)-Dihydroorotate + Quinone <=> Orotate + Hydroquinone (R01868, EC 1.3.5.2). Catalysed by dihydroorotate dehydrogenase: 102578881.
Orotate + 5-Phospho-alpha-D-ribose 1-diphosphate => Orotidine 5'-phosphate. Orotidine 5'-phosphate + Diphosphate <=> Orotate + 5-Phospho-alpha-D-ribose 1-diphosphate (R01870, EC 2.4.2.10). Catalysed by uridine monophosphate synthetase: 102592981.
Orotidine 5'-phosphate => UMP. Orotidine 5'-phosphate <=> UMP + CO2 (R00965, EC 4.1.1.23). Catalysed by uridine monophosphate synthetase: 102592981.
3-Aminopropanal => beta-Alanine. 3-Aminopropanal + NAD+ + H2O <=> beta-Alanine + NADH + H+ (R00904, EC 1.2.1.3). Catalysed by aldehyde dehydrogenase (NAD+): 102587253, 102588058, 102591095, 102591315, 102596127, 102597448, 102600419, 102601322.
8-Amino-7-(carboxyamino)nonanoate => Dethiobiotin. 8-Amino-7-(carboxyamino)nonanoate + ATP <=> Dethiobiotin + ADP + Orthophosphate (R12934, EC 6.3.3.3). Catalysed by bifunctional dethiobiotin synthetase / spermidine---8-amino-7-oxononanoate transaminase: 102579954.
D-Ribose 5-phosphate + D-Glyceraldehyde 3-phosphate + L-Glutamine => Pyridoxal phosphate. D-Ribose 5-phosphate + D-Glyceraldehyde 3-phosphate + L-Glutamine <=> Pyridoxal phosphate + L-Glutamate + 3 H2O + Orthophosphate (R10089, EC 4.3.3.6). Catalysed by pyridoxal 5'-phosphate synthase pdxS subunit: 102588309, 102590002; pyridoxal 5'-phosphate synthase pdxT subunit: 102605133.
Chorismate => 4-Amino-4-deoxychorismate. Chorismate + L-Glutamine <=> 4-Amino-4-deoxychorismate + L-Glutamate (R01716, EC 2.6.1.85). Catalysed by para-aminobenzoate synthetase: 102586660.
4-Amino-4-deoxychorismate => 4-Aminobenzoate. 4-Amino-4-deoxychorismate <=> 4-Aminobenzoate + Pyruvate (R05553, EC 4.1.3.38). Catalysed by 4-amino-4-deoxychorismate lyase: 102587211, 102598500.
Phylloquinone => Phylloquinol. Phylloquinone + NADH + H+ <=> Phylloquinol + NAD+ (R03816, EC 1.6.5.2). Catalysed by NAD(P)H dehydrogenase (quinone): 102579633, 102585783, 102587173, 102596872, 102598041, 102601409, 102602407.
Heme => Heme O. Heme + H2O + trans,trans-Farnesyl diphosphate <=> Heme O + Diphosphate (R07411, EC 2.5.1.141). Catalysed by heme o synthase: 102605323.
Heme O => Heme A. Heme O + H2O + 2 Acceptor <=> Heme A + 2 Reduced acceptor (R07412, EC 1.17.99.9). Catalysed by heme a synthase: 102605026.
GTP => 7,8-Dihydroneopterin 3'-triphosphate. GTP + H2O <=> 7,8-Dihydroneopterin 3'-triphosphate + Formate (R00424, EC 3.5.4.16). Catalysed by GTP cyclohydrolase IA: 102591811.
4-Methyl-5-(2-phosphooxyethyl)thiazole + 4-Amino-5-hydroxymethyl-2-methylpyrimidine diphosphate => Thiamin monophosphate. 4-Amino-5-hydroxymethyl-2-methylpyrimidine diphosphate + 4-Methyl-5-(2-phosphooxyethyl)thiazole <=> Diphosphate + Thiamin monophosphate (R03223, EC 2.5.1.3). Catalysed by hydroxymethylpyrimidine kinase / phosphomethylpyrimidine kinase / thiamine-phosphate diphosphorylase: 102601050.
Menaquinone => Menaquinol. Menaquinone + H+ + NADH <=> Menaquinol + NAD+ (R02964, EC 1.6.5.2). Catalysed by NAD(P)H dehydrogenase (quinone): 102579633, 102585783, 102587173, 102596872, 102598041, 102601409, 102602407.
NAD+ => NADP+. ATP + NAD+ <=> ADP + NADP+ (R00104, EC 2.7.1.23). Catalysed by NAD+ kinase: 102578444, 102581847, 102584378, 102588143.
Dihydrofolate <=> Folate. Dihydrofolate + NAD+ <=> Folate + NADH + H+ (R02235, EC 1.5.1.3). Catalysed by dihydrofolate reductase / thymidylate synthase: 102593228.
Folate => Tetrahydrofolate. Tetrahydrofolate + 2 NAD+ <=> Folate + 2 NADH + 2 H+ (R00937, EC 1.5.1.3). Catalysed by dihydrofolate reductase / thymidylate synthase: 102593228.
Tetrahydrofolate <=> THF-L-glutamate. ATP + Tetrahydrofolate + L-Glutamate <=> ADP + Orthophosphate + THF-L-glutamate (R00942, EC 6.3.2.17). Catalysed by folylpolyglutamate synthase: 102593380, 102599413.
Folate => Tetrahydrofolate. Tetrahydrofolate + 2 NADP+ <=> Folate + 2 NADPH + 2 H+ (R00940, EC 1.5.1.3). Catalysed by dihydrofolate reductase / thymidylate synthase: 102593228.
Dihydrofolate <=> Folate. Dihydrofolate + NADP+ <=> Folate + NADPH + H+ (R02236, EC 1.5.1.3). Catalysed by dihydrofolate reductase / thymidylate synthase: 102593228.
UDP-glucuronate <=> UDP-D-galacturonate (R01385, EC 5.1.3.6). Catalysed by UDP-glucuronate 4-epimerase: 102581178, 102581503, 102582871, 102582872, 102583053, 102586200, 102587896, 102591087, 102600578, 102603120.
D-Galacturonate => L-Galactonate. L-Galactonate + NADP+ <=> D-Galacturonate + NADPH + H+ (R07676, EC 1.1.1.365). Catalysed by D-galacturonate reductase: 102586306.
4-Amino-5-hydroxymethyl-2-methylpyrimidine => 4-Amino-2-methyl-5-(phosphooxymethyl)pyrimidine. ATP + 4-Amino-5-hydroxymethyl-2-methylpyrimidine <=> ADP + 4-Amino-2-methyl-5-(phosphooxymethyl)pyrimidine (R03471, EC 2.7.1.49). Catalysed by hydroxymethylpyrimidine kinase / phosphomethylpyrimidine kinase / thiamine-phosphate diphosphorylase: 102601050.
5-(2-Hydroxyethyl)-4-methylthiazole => 4-Methyl-5-(2-phosphooxyethyl)thiazole. ATP + 5-(2-Hydroxyethyl)-4-methylthiazole <=> ADP + 4-Methyl-5-(2-phosphooxyethyl)thiazole (R04448, EC 2.7.1.50). Catalysed by hydroxyethylthiazole kinase: 102582427.
Enzyme N6-(dihydrolipoyl)lysine <=> Enzyme N6-(lipoyl)lysine. Enzyme N6-(dihydrolipoyl)lysine + NAD+ <=> Enzyme N6-(lipoyl)lysine + NADH + H+ (R07618, EC 1.8.1.4). Catalysed by dihydrolipoyl dehydrogenase: LPD2 (102577866), 102599296, 102602804, 102605442.
Pyridoxal <=> Pyridoxal phosphate. Pyridoxal phosphate + H2O <=> Pyridoxal + Orthophosphate (R00173, EC 3.1.3.74). Catalysed by pyridoxal phosphate phosphatase PHOSPHO2: 102584868, 102585181, 102593866, 102594183, 102594519, 102594841, 102595179.
Pyridoxal <=> Pyridoxal phosphate. ATP + Pyridoxal <=> ADP + Pyridoxal phosphate (R00174, EC 2.7.1.35). Catalysed by pyridoxine kinase: 102597669.
L-Methionine => S-Adenosyl-L-methionine. Orthophosphate + Diphosphate + S-Adenosyl-L-methionine <=> ATP + L-Methionine + H2O (R00177, EC 2.5.1.6). Catalysed by S-adenosylmethionine synthetase: METK2 (102578902), 102586863, METK1 (102588511), 102591461.
Nicotinate => Nicotinate D-ribonucleotide. Nicotinate D-ribonucleotide + Diphosphate + ADP + Orthophosphate <=> Nicotinate + 5-Phospho-alpha-D-ribose 1-diphosphate + ATP + H2O + H+ (R01724, EC 6.3.4.21). Catalysed by nicotinate phosphoribosyltransferase: 102587000, 102592075.
Pyridoxine <=> Pyridoxine phosphate. ATP + Pyridoxine <=> ADP + Pyridoxine phosphate (R01909, EC 2.7.1.35). Catalysed by pyridoxine kinase: 102597669.
Pyridoxine <=> Pyridoxine phosphate. Pyridoxine + Orthophosphate <=> Pyridoxine phosphate + H2O (R01911, EC 3.1.3.74). Catalysed by pyridoxal phosphate phosphatase PHOSPHO2: 102584868, 102585181, 102593866, 102594183, 102594519, 102594841, 102595179.
3-(4-Hydroxyphenyl)pyruvate => Homogentisate. 3-(4-Hydroxyphenyl)pyruvate + Oxygen <=> Homogentisate + CO2 (R02521, EC 1.13.11.27). Catalysed by 4-hydroxyphenylpyruvate dioxygenase: 102584109, 102595018.
L-Cysteine => [Enzyme]-S-sulfanylcysteine. [Enzyme]-cysteine + L-Cysteine <=> [Enzyme]-S-sulfanylcysteine + L-Alanine (R07460, EC 2.8.1.7). Catalysed by cysteine desulfurase: 102582116.
THF-polyglutamate <=> THF-polyglutamate. ATP + THF-polyglutamate(n) + L-Glutamate <=> ADP + Orthophosphate + THF-polyglutamate(n+1) (R04241, EC 6.3.2.17). Catalysed by folylpolyglutamate synthase: 102593380, 102599413.
THF-polyglutamate => Tetrahydrofolate. THF-polyglutamate + (n-1) H2O <=> Tetrahydrofolate + (n-1) L-Glutamate (R04242, EC 3.4.19.9). Catalysed by gamma-glutamyl hydrolase: 102581354, 102584938, 102585261.

Name of this pathway: Biosynthesis of cofactors - Solanum tuberosum (potato)
KEGG pathway sot01240

Modules complete in this genome:
Tocopherol/tocotorienol biosynthesis, homogentisate + phytyl/geranylgeranyl-PP => tocopherol/tocotorienol (M00112)
Riboflavin biosynthesis, plants and bacteria, GTP => riboflavin/FMN/FAD (M00125)
Tetrahydrofolate biosynthesis, GTP => THF (M00126)
Adenine ribonucleotide biosynthesis, IMP => ADP,ATP (M00049)
Pyrimidine ribonucleotide biosynthesis, UMP => UDP/UTP,CDP/CTP (M00052)
Ascorbate biosynthesis, plants, fructose-6P => ascorbate (M00114)
NAD biosynthesis, aspartate => quinolinate => NAD (M00115)
Glutathione biosynthesis, glutamate => glutathione (M00118)
Coenzyme A biosynthesis, pantothenate => CoA (M00120)
Heme biosynthesis, plants and bacteria, glutamate => heme (M00121)
Biotin biosynthesis, pimeloyl-ACP/CoA => biotin (M00123)
Lipoic acid biosynthesis, plants and bacteria, octanoyl-ACP => dihydrolipoyl-E2/H (M00881)
Lipoic acid biosynthesis, eukaryotes, octanoyl-ACP => dihydrolipoyl-H (M00882)
Molybdenum cofactor biosynthesis, GTP => molybdenum cofactor (M00880)
Phylloquinone biosynthesis, chorismate (+ phytyl-PP) => phylloquinol (M00932)
Plastoquinone biosynthesis, homogentisate + solanesyl-PP => plastoquinol (M00933)
Pyridoxal phosphate biosynthesis, R5P + glyceraldehyde-3P + glutamine => pyridoxal-P (M00916)
Thiamine biosynthesis, plants, AIR (+ NAD+) => TMP/thiamine/TPP (M00897)
